Cardiolipin Biosynthesis CL(13:0/a-13:0/a-17:0/i-19:0) (SMP0270645)

Organism: Mus musculus
Category: Metabolite Pathway / Metabolic

Summary:
Cardiolipin (CL) is an important component of the inner mitochondrial membrane where it constitutes about 20% of the total lipid composition. It is essential for the optimal function of numerous enzymes that are involved in mitochondrial energy metabolism (Wikipedia). Cardiolipin biosynthesis occurs mainly in the mitochondria, but there also exists an alternative synthesis route for CDP-diacylglycerol that takes place in the endoplasmic reticulum. This second route may supplement this pathway. All membrane-localized enzymes are coloured dark green in the image. First, dihydroxyacetone phosphate (or glycerone phosphate) from glycolysis is used by the cytosolic enzyme glycerol-3-phosphate dehydrogenase [NAD(+)] to synthesize sn-glycerol 3-phosphate. Second, the mitochondrial outer membrane enzyme glycerol-3-phosphate acyltransferase esterifies an acyl-group to the sn-1 position of sn-glycerol 3-phosphate to form 1-acyl-sn-glycerol 3-phosphate (lysophosphatidic acid or LPA). Third, the enzyme 1-acyl-sn-glycerol-3-phosphate acyltransferase converts LPA into phosphatidic acid (PA or 1,2-diacyl-sn-glycerol 3-phosphate) by esterifying an acyl-group to the sn-2 position of the glycerol backbone. PA is then transferred to the inner mitochondrial membrane to continue cardiolipin synthesis. Fourth, magnesium-dependent phosphatidate cytidylyltransferase catalyzes the conversion of PA into CDP-diacylglycerol. Fifth, CDP-diacylglycerol--glycerol-3-phosphate 3-phosphatidyltransferase synthesizes phosphatidylglycerophosphate (PGP). Sixth, phosphatidylglycerophosphatase and protein-tyrosine phosphatase dephosphorylates PGP to form phosphatidylglycerol (PG). Last, cardiolipin synthase catalyzes the synthesis of cardiolipin by transferring a phosphatidyl group from a second CDP-diacylglycerol to PG. It requires a divalent metal cation cofactor.

References:
PMID 3027100, PMID 3755721, PMID 3015943, PMID 1721057, PMID 16682971, PMID 16141072